One subsystem of Nostoc-punctiforme (paromita98/RECONSTRUCTION-OF-GENOME-SCALE-METABOLIC-MODEL), a genome-scale metabolic model of Nostoc punctiforme: 3 reactions.

1. rxn04674, EC 2.1.1.163
   S-Adenosyl-L-methionine + Demethylphylloquinone => H+ + S-Adenosyl-homocysteine + Vitamin K1  (cytosol)

2. S-adenosylmethione:2-demthylmenaquinole methyltransferase (menaquinone 8), EC 2.1.1.163
   S-Adenosyl-L-methionine + 2-Demethylmenaquinol 8 => H+ + S-Adenosyl-homocysteine + Menaquinol 8  (cytosol)

3. RXN-9220, EC 2.1.1.163
   S-Adenosyl-L-methionine + 2-[(2E,6E,10E,14E,18E)-3,7,11,15,19,23-hexamethyltetracosa-2,6,10,14,18,22-hexaen-1-yl]naphthalene-1,4-diol => H+ + S-Adenosyl-homocysteine + Menaquinol6  (cytosol)

Subsystem: menaquinol-7 biosynthesis